One subsystem of ecHuman-GEM-isozyme (HanhanXioyoge/ECOMAP), a genome-scale metabolic model of Homo sapiens: 7881 reactions and 648 genes (part 25 of 34).
The model file names no subsystems; reactions are grouped by the subsystem or pathway that their identifiers have in BiGG, VMH, KEGG or MetaCyc, so a group may be only a fragment of its pathway.

5922. Export Mediated by ATP Binding Cassette (ABC) Transporters, EC 3.6.3.44
   ATP [cytosol] + H2O [cytosol] + sphingosine-1-phosphate [cytosol] → ADP [cytosol] + H+ [cytosol] + Pi [cytosol] + sphingosine-1-phosphate [extracellular]
   Genes: ABCC1

5923. Export Mediated by ATP Binding Cassette (ABC) Transporters, EC 3.6.3.44
   ATP [cytosol] + H2O [cytosol] + sphingosine-1-phosphate [cytosol] → ADP [cytosol] + H+ [cytosol] + Pi [cytosol] + sphingosine-1-phosphate [extracellular]
   Genes: ABCA1

5924. Facilitated Diffusion Through Uniport Octs Transporters into Extracellular Space
   1,3-diaminopropane [cytosol] ⇌ 1,3-diaminopropane [extracellular]
   Genes: SLC22A2 or SLC22A3 or SLC22A1

5925. (3, 4-Dihydroxyphenyl)Acetate (Dopac) Transport, Cytosol
   3,4-dihydroxyphenylacetate [cytosol] ⇌ 3,4-dihydroxyphenylacetate [extracellular]
   Genes: SLC22A8 or SLC22A6

5926. 3, 4-Dihydroxymandelate Transport, Cytosol
   3,4-dihydroxymandelate [cytosol] ⇌ 3,4-dihydroxymandelate [extracellular]
   Genes: SLC22A8 or SLC22A6

5927. 5-Methoxytryptophol Transport, Cytosol
   5-methoxytryptophol [cytosol] ⇌ 5-methoxytryptophol [extracellular]
   Genes: SLC22A8 or SLC22A6

5928. Transport of Isobutyrylglycine into Cytosol
   isobutyrylglycine [mitochondria] → isobutyrylglycine [cytosol]

5929. Transport of Isobutyrylglycine into Extracellular Space, EC 3.1.2.2
   isobutyrylglycine [cytosol] → isobutyrylglycine [extracellular]

5930. Transport of N-Acetyl-L-Cysteine into Cytosol
   N-acetyl-L-cysteine [mitochondria] ⇌ N-acetyl-L-cysteine [cytosol]

5931. Transport of N-Acetyl-L-Cysteine into Extracellular Space
   N-acetyl-L-cysteine [cytosol] ⇌ N-acetyl-L-cysteine [extracellular]

5932. Transport of 4-Hydroxybenzoate, Extracellular Space
   4-hydroxybenzoate [cytosol] → 4-hydroxybenzoate [extracellular]

5933. Transport of Succinic Semialdehyde, Mitochondrial
   succinate semialdehyde [mitochondria] ⇌ succinate semialdehyde [cytosol]

5934. Transport of Succinic Semialdehyde, Extracellular Space, EC 3.1.2.2
   succinate semialdehyde [cytosol] ⇌ succinate semialdehyde [extracellular]

5935. Transport of 15(R)-HEPE, Endoplasmatic Reticulum, Active Transport
   15(R)-HEPE [endoplasmic reticulum] + ATP [endoplasmic reticulum] + H2O [endoplasmic reticulum] → 15(R)-HEPE [cytosol] + ADP [endoplasmic reticulum] + H+ [endoplasmic reticulum] + Pi [endoplasmic reticulum]

5936. Transport of 15(R)-HEPE, Extracellular Space, Active Transport, EC 3.1.2.2
   15(R)-HEPE [cytosol] + ATP [cytosol] + H2O [cytosol] → 15(R)-HEPE [extracellular] + ADP [cytosol] + H+ [cytosol] + Pi [cytosol]

5937. Transport of Succinic Semialdehyde, Mitochondrial
   ecgonine-methyl ester [endoplasmic reticulum] ⇌ ecgonine-methyl ester [cytosol]

5938. Transport of Succinic Semialdehyde, Extracellular Space
   ecgonine-methyl ester [cytosol] ⇌ ecgonine-methyl ester [extracellular]

5939. Transport of 12 Hydroxy Arachidonic Acid, Endoplasmatic Reticulum, Active Transport
   12-hydroxy-arachidonate [endoplasmic reticulum] + ATP [endoplasmic reticulum] + H2O [endoplasmic reticulum] → 12-hydroxy-arachidonate [cytosol] + ADP [endoplasmic reticulum] + H+ [endoplasmic reticulum] + Pi [endoplasmic reticulum]

5940. Transport of 12 Hydroxy Arachidonic Acid, Extracellular Space, Active Transport
   12-hydroxy-arachidonate [cytosol] + ATP [cytosol] + H2O [cytosol] → 12-hydroxy-arachidonate [extracellular] + ADP [cytosol] + H+ [cytosol] + Pi [cytosol]

5941. Transport of 18 Hydroxy Arachidonic Acid, Endoplasmatic Reticulum, Active Transport
   18-hydroxy-arachidonate [endoplasmic reticulum] + ATP [endoplasmic reticulum] + H2O [endoplasmic reticulum] → 18-hydroxy-arachidonate [cytosol] + ADP [endoplasmic reticulum] + H+ [endoplasmic reticulum] + Pi [endoplasmic reticulum]

5942. Transport of 18 Hydroxy Arachidonic Acid, Extracellular Space, Active Transport
   18-hydroxy-arachidonate [cytosol] + ATP [cytosol] + H2O [cytosol] → 18-hydroxy-arachidonate [extracellular] + ADP [cytosol] + H+ [cytosol] + Pi [cytosol]

5943. Transport of Squalene, Endoplasmatic Reticulum, within Chylomicron
   squalene [endoplasmic reticulum] → squalene [cytosol]

5944. Transport of Squalene, Extracellular Space, within Chylomicron
   squalene [cytosol] → squalene [extracellular]

5945. Transport of 5-Guanidino-2-Oxopentanoic Acid, Peroxisomal
   5-guanidino-2-oxopentanoate [peroxisome] ⇌ 5-guanidino-2-oxopentanoate [cytosol]

5946. Transport of 5-Guanidino-2-Oxopentanoic Acid, Extracellular
   5-guanidino-2-oxopentanoate [cytosol] ⇌ 5-guanidino-2-oxopentanoate [extracellular]

5947. Transport of 3Beta-Hydroxyandrost-5-En-17-One
   ATP [cytosol] + dehydroepiandrosterone [cytosol] + H2O [cytosol] → ADP [cytosol] + dehydroepiandrosterone [extracellular] + H+ [cytosol] + Pi [cytosol]

5948. Transport of 16Alpha-Hydroxydehydroepiandrosterone, Endoplasmatic Reticulum
   16alpha-hydroxydehydroepiandrosterone [endoplasmic reticulum] + ATP [cytosol] + H2O [cytosol] → 16alpha-hydroxydehydroepiandrosterone [cytosol] + ADP [cytosol] + H+ [cytosol] + Pi [cytosol]

5949. Transport of 16Alpha-Hydroxydehydroepiandrosterone, Extracellular
   16alpha-hydroxydehydroepiandrosterone [cytosol] + ATP [cytosol] + H2O [cytosol] → 16alpha-hydroxydehydroepiandrosterone [extracellular] + ADP [cytosol] + H+ [cytosol] + Pi [cytosol]
   Genes: ABCB1

5950. Transport of 5Alpha-Androstane-3, 17-Dione, Endoplasmatic Reticulum
   5alpha-androstane-3,17-dione [endoplasmic reticulum] + ATP [cytosol] + H2O [cytosol] → 5alpha-androstane-3,17-dione [cytosol] + ADP [cytosol] + H+ [cytosol] + Pi [cytosol]

5951. Transport of 5Alpha-Androstane-3, 17-Dione, Extracellular
   5alpha-androstane-3,17-dione [cytosol] + ATP [cytosol] + H2O [cytosol] → 5alpha-androstane-3,17-dione [extracellular] + ADP [cytosol] + H+ [cytosol] + Pi [cytosol]
   Genes: ABCB1

5952. Transport of Estrone, Extracellular
   ATP [cytosol] + estrone [cytosol] + H2O [cytosol] → ADP [cytosol] + estrone [extracellular] + H+ [cytosol] + Pi [cytosol]

5953. Transport of 2-Hydroxyestrone, Extracellular
   2-hydroxyestrone [cytosol] + ATP [cytosol] + H2O [cytosol] → 2-hydroxyestrone [extracellular] + ADP [cytosol] + H+ [cytosol] + Pi [cytosol]

5954. Transport of Cholesterol-Ester-Palm, Endoplasmatic Reticulum, within Lipoproteins
   cholesterol-ester-palm [endoplasmic reticulum] → cholesterol-ester-palm [cytosol]

5955. Transport of Cholesterol-Ester-Palm, Extracellular Space, within Lipoproteins
   cholesterol-ester-palm [cytosol] → cholesterol-ester-palm [extracellular]

5956. Transport of (24S)-24-Hydroxycholesterol, Endoplasmatic Reticulum, within Lipoproteins
   24-hydroxycholesterol [endoplasmic reticulum] → 24-hydroxycholesterol [cytosol]

5957. Transport of (24S)-24-Hydroxycholesterol, Extracellular Space, within Lipoproteins
   24-hydroxycholesterol [cytosol] → 24-hydroxycholesterol [extracellular]

5958. Transport of 25-Hydroxycholesterol, Endoplasmatic Reticulum, within Lipoproteins
   25-hydroxycholesterol [endoplasmic reticulum] → 25-hydroxycholesterol [cytosol]

5959. Transport of 25-Hydroxycholesterol, Extracellular Space, within Lipoproteins
   25-hydroxycholesterol [cytosol] → 25-hydroxycholesterol [extracellular]

5960. Transport of Desmosterol, Endoplasmatic Reticulum, within Lipoproteins
   desmosterol [endoplasmic reticulum] → desmosterol [cytosol]

5961. Transport of Desmosterol, Extracellular Space, within Lipoproteins
   desmosterol [cytosol] → desmosterol [extracellular]

5962. Transport of Cholesterol Sulfate, Extracellular Space, within Lipoproteins
   cholesterol-sulfate [cytosol] → cholesterol-sulfate [extracellular]

5963. Transport of 13-Cis-Retinoate
   13-cis-retinoate [cytosol] ⇌ 13-cis-retinoate [extracellular]

5964. Transport of 9-Cis-Retinoate
   9-cis-retinoate [cytosol] ⇌ 9-cis-retinoate [extracellular]

5965. 2, 5-Dihydroxybenzoate Diffusion, Cytosol
   2,5-dihydroxybenzoate [cytosol] ⇌ 2,5-dihydroxybenzoate [extracellular]

5966. Formyl-N-Acetyl-5-Methoxykynurenamine Diffusion, Cytosol
   formyl-N-acetyl-5-methoxykynurenamine [cytosol] ⇌ formyl-N-acetyl-5-methoxykynurenamine [extracellular]

5967. Peroxynitrite Diffusion, Cytosol
   peroxynitrite [cytosol] ⇌ peroxynitrite [extracellular]

5968. Transport of HomocysteineThiolactone
   homocysteine-thiolactone [cytosol] ⇌ homocysteine-thiolactone [extracellular]

5969. Transport (ATP-Dependent) into Extracellular Space
   ATP [cytosol] + gamma-glutamyl-cysteine [cytosol] + H2O [cytosol] → ADP [cytosol] + gamma-glutamyl-cysteine [extracellular] + H+ [cytosol] + Pi [cytosol]

5970. Melatonin Diffusion, Cytosol
   melatonin [cytosol] → melatonin [extracellular]

5971. 6-Hydroxymelatonin Diffusion, Cytosol
   6-hydroxymelatonin [cytosol] → 6-hydroxymelatonin [extracellular]

5972. Assumed Passive Diffusion into Extracellular Space
   picolinic acid [cytosol] ⇌ picolinic acid [extracellular]

5973. Assumed Passive Diffusion into Extracellular Space
   uroporphyrin I [cytosol] ⇌ uroporphyrin I [extracellular]

5974. Assumed Passive Diffusion into Extracellular Space
   porphobilinogen [cytosol] ⇌ porphobilinogen [extracellular]

5975. Assumed Passive Diffusion into Extracellular Space
   propane-1,2-diol [cytosol] ⇌ propane-1,2-diol [extracellular]

5976. Assumed Passive Diffusion into Extracellular Space
   S-adenosylmethioninamine [cytosol] ⇌ S-adenosylmethioninamine [extracellular]

5977. Assumed Passive Diffusion into Extracellular Space
   L-xylulose [cytosol] ⇌ L-xylulose [extracellular]

5978. Assumed Passive Diffusion into Extracellular Space
   D-xylulose [cytosol] ⇌ D-xylulose [extracellular]

5979. Assumed Passive Diffusion into Extracellular Space
   D-gluconic acid [cytosol] ⇌ D-gluconic acid [extracellular]

5980. Assumed Passive Diffusion into Extracellular Space
   malonic-dialdehyde [cytosol] ⇌ malonic-dialdehyde [extracellular]

5981. Assumed Passive Diffusion into Extracellular Space
   imidazole-4-acetate [extracellular] ⇌ imidazole-4-acetate [cytosol]

5982. Passive Diffusion into Extracellular Space
   sphinganine [extracellular] ⇌ sphinganine [cytosol]

5983. MAR08737
   sphinganine [cytosol] ⇌ sphinganine [endoplasmic reticulum]

5984. Assumed Passive Diffusion into Extracellular Space
   2-arachidonoylglycerol [cytosol] ⇌ 2-arachidonoylglycerol [extracellular]

5985. Transport (ATP-Dependent) into Extracellular Space
   12,13-hydroxyoctadec-9(z)-enoate [cytosol] + ATP [cytosol] + H2O [cytosol] → 12,13-hydroxyoctadec-9(z)-enoate [extracellular] + ADP [cytosol] + H+ [cytosol] + Pi [cytosol]

5986. Transport (ATP-Dependent) into Extracellular Space
   9,10-hydroxyoctadec-12(Z)-enoate [cytosol] + ATP [cytosol] + H2O [cytosol] → 9,10-hydroxyoctadec-12(Z)-enoate [extracellular] + ADP [cytosol] + H+ [cytosol] + Pi [cytosol]

5987. Transport to Extracellular Space
   fructose-1,6-bisphosphate [cytosol] ⇌ fructose-1,6-bisphosphate [extracellular]

5988. Transport of Cocaine
   cocaine [extracellular] ⇌ cocaine [cytosol]

5989. Transport of Cocaine, Endoplasmic Reticulum
   cocaine [cytosol] ⇌ cocaine [endoplasmic reticulum]

5990. Transport of 5-Amino-2-Oxopentanoic Acid, Peroxisome
   5-amino-2-oxopentanoic acid [peroxisome] ⇌ 5-amino-2-oxopentanoic acid [cytosol]

5991. Transport of 5-Amino-2-Oxopentanoic Acid, Extracellular
   5-amino-2-oxopentanoic acid [cytosol] ⇌ 5-amino-2-oxopentanoic acid [extracellular]

5992. Transport of Lanosterol, Endoplasmic Reticulum
   lanosterol [endoplasmic reticulum] → lanosterol [cytosol]

5993. Transport of Lanosterol
   lanosterol [cytosol] → lanosterol [extracellular]

5994. Dopamine 4-0-Sulfate Transport (Diffusion)
   Dopamine 4-O-Sulphate [cytosol] → Dopamine 4-O-Sulphate [extracellular]

5995. Dopamine 4-O-Glucuronide Transport, EC 3.6.3.44
   ATP [cytosol] + H2O [cytosol] + Dopamine-4-O-Glucuronide [cytosol] → ADP [cytosol] + H+ [cytosol] + Pi [cytosol] + Dopamine-4-O-Glucuronide [extracellular]
   Genes: ABCC1

5996. Dopamine 3-O-Glucuronide Transport, EC 3.6.3.44
   ATP [cytosol] + H2O [cytosol] + Dopamine-3-O-Glucuronide [cytosol] → ADP [cytosol] + H+ [cytosol] + Pi [cytosol] + Dopamine-3-O-Glucuronide [extracellular]
   Genes: ABCC1

5997. Transport of 5-S-Glutathionyl-L-Dopa, EC 3.6.3.44
   5-S-glutathionyl-L-dopa [cytosol] + ATP [cytosol] + H2O [cytosol] → 5-S-glutathionyl-L-dopa [extracellular] + ADP [cytosol] + H+ [cytosol] + Pi [cytosol]
   Genes: RALBP1

5998. Transport of 5-S-Glutathionyl-L-Dopa, EC 3.6.3.44
   5-S-glutathionyl-L-dopa [cytosol] + ATP [cytosol] + H2O [cytosol] → 5-S-glutathionyl-L-dopa [extracellular] + ADP [cytosol] + H+ [cytosol] + Pi [cytosol]
   Genes: ABCC1

5999. Transport of 5-S-Cysteinyldopa
   5-S-cysteinyldopa [cytosol] ⇌ 5-S-cysteinyldopa [extracellular]

6000. Transport of 4-S-Glutathionyl-5, 6-Dihydroxyindoline
   ATP [cytosol] + H2O [cytosol] + 4-S-Glutathionyl-5,6-Dihydroxyindoline [cytosol] → ADP [cytosol] + H+ [cytosol] + Pi [cytosol] + 4-S-Glutathionyl-5,6-Dihydroxyindoline [extracellular]

6001. Transport of 5-S-Cysteinyldopamine
   5-S-Cysteinyldopamine [cytosol] ⇌ 5-S-Cysteinyldopamine [extracellular]

6002. Transport of 5-S-Glutathionyl-Dopamine, EC 3.6.3.44
   5-S-glutathionyl-dopamine [cytosol] + ATP [cytosol] + H2O [cytosol] → 5-S-glutathionyl-dopamine [extracellular] + ADP [cytosol] + H+ [cytosol] + Pi [cytosol]
   Genes: RALBP1

6003. Transport of 5-S-Glutathionyl-Dopamine, EC 3.6.3.44
   5-S-glutathionyl-dopamine [cytosol] + ATP [cytosol] + H2O [cytosol] → 5-S-glutathionyl-dopamine [extracellular] + ADP [cytosol] + H+ [cytosol] + Pi [cytosol]
   Genes: ABCC1

6004. Transport of 6, 7-Dihydroxy-1, 2, 3, 4-Tetrahydroisoquinoline
   6,7-dihydroxy-1,2,3,4-tetrahydroisoquinoline [cytosol] ⇌ 6,7-dihydroxy-1,2,3,4-tetrahydroisoquinoline [extracellular]

6005. Transport of 6, 7-Dihydroxy-1, 2, 3, 4-Tetrahydroisoquinoline
   1,2-dehydrosalsolinol [cytosol] ⇌ 1,2-dehydrosalsolinol [extracellular]

6006. Ceramide Diffusion
   ceramide pool [extracellular] ⇌ ceramide pool [cytosol]

6007. MAR00730
   ceramide pool [cytosol] ⇌ ceramide pool [endoplasmic reticulum]
   Genes: CERT1 or VAPB or CSNK1G2 or PPM1L or PRKD1

6008. MAR00731
   ceramide pool [cytosol] → ceramide pool [Golgi apparatus]
   Genes: CERT1

6009. Ceramide Transport Protei
   ceramide pool [cytosol] ⇌ ceramide pool [nucleus]

6010. Ganglioside Ga1 (Asialo Gm1) Endocytosis
   GA1 [extracellular] → GA1 [lysosome]

6011. Lactosylceramide Endocytosis
   Galactosyl Glucosyl Ceramide [extracellular] → Galactosyl Glucosyl Ceramide [Golgi apparatus]

6012. Lactosylceramide Endocytosis
   Galactosyl Glucosyl Ceramide [extracellular] → Galactosyl Glucosyl Ceramide [lysosome]

6013. Ganglioside Gd3 Endocytosis
   GD3 [extracellular] → GD3 [Golgi apparatus]

6014. Ganglioside Gd3 Endocytosis
   GD3 [extracellular] → GD3 [lysosome]

6015. Transport of Gd3, Lysosomal
   GD3 [lysosome] → GD3 [cytosol]

6016. Ganglioside Gm1 Endocytosis
   Ganglioside Gm1 [extracellular] → Ganglioside Gm1 [lysosome]

6017. Ganglioside Gm2 Endocytosis
   GM2 [extracellular] → GM2 [Golgi apparatus]

6018. Ganglioside Gm2 Endocytosis
   GM2 [extracellular] → GM2 [lysosome]

6019. Omega Hydroxy Testosterone Transport
   19-hydroxytestosterone [cytosol] ⇌ 19-hydroxytestosterone [endoplasmic reticulum]

6020. Fatty Acid Intracellular Transport, Mitochondrial
   (9Z,12Z,15Z,18Z)-tetracosatetraenoyl-CoA [cytosol] ⇌ (9Z,12Z,15Z,18Z)-tetracosatetraenoyl-CoA [mitochondria]

6021. Fatty Acid Intracellular Transport, Mitochondrial
   (6Z,9Z,12Z,15Z,18Z)-tetracosapentaenoyl-CoA [cytosol] ⇌ (6Z,9Z,12Z,15Z,18Z)-tetracosapentaenoyl-CoA [mitochondria]

6022. Fatty Acid Intracellular Transport, Mitochondrial
   (9Z,12Z,15Z,18Z,21Z)-tetracosapentaenoyl-CoA [cytosol] ⇌ (9Z,12Z,15Z,18Z,21Z)-tetracosapentaenoyl-CoA [mitochondria]

6023. Transport of 3, 4-Dihydroxyphenylethanol via Passive Diffusion
   3,4-Dihydroxyphenylethanol [extracellular] ⇌ 3,4-Dihydroxyphenylethanol [cytosol]

6024. Galactocerebroside Intracellular Transport
   D-galactosyl-N-acylsphingosine [cytosol] ⇌ D-galactosyl-N-acylsphingosine [endoplasmic reticulum]

6025. Galactocerebroside Intracellular Transport
   D-galactosyl-N-acylsphingosine [cytosol] ⇌ D-galactosyl-N-acylsphingosine [nucleus]

6026. Transport of Gd1A
   GD1a [Golgi apparatus] → GD1a [cytosol]

6027. ADP/ATP Transporter, Golgi
   ADP [Golgi apparatus] + ATP [cytosol] → ADP [cytosol] + ATP [Golgi apparatus]

6028. Transport of Gd1B
   GD1b [cytosol] ⇌ GD1b [lysosome]

6029. Adenosine 3', 5'-Bisphosphate Lysosome Transport
   PAP [lysosome] → PAP [cytosol]

6030. Glucuronidated bile acid excretion (CA-24G)
   ATP [cytosol] + H2O [cytosol] + Cholic acid-24glucuronide, CA-24G [cytosol] → ADP [cytosol] + H+ [cytosol] + Pi [cytosol] + Cholic acid-24glucuronide, CA-24G [extracellular]
   Genes: ABCC2

6031. Glucuronidated bile acid excretion (CA-24G)
   ATP [cytosol] + H2O [cytosol] + Cholic acid-24glucuronide, CA-24G [cytosol] → ADP [cytosol] + H+ [cytosol] + Pi [cytosol] + Cholic acid-24glucuronide, CA-24G [extracellular]
   Genes: ABCC3

6032. Glucuronidated bile acid excretion (CA-24G)
   ATP [cytosol] + H2O [cytosol] + Cholic acid-24glucuronide, CA-24G [cytosol] → ADP [cytosol] + H+ [cytosol] + Pi [cytosol] + Cholic acid-24glucuronide, CA-24G [extracellular]
   Genes: ABCG2

6033. Glucuronidated Compound Transport (CA-24G)
   Cholic acid-24glucuronide, CA-24G [cytosol] ⇌ Cholic acid-24glucuronide, CA-24G [endoplasmic reticulum]

6034. Glucuronidated bile acid excretion (CDCA-24G)
   ATP [cytosol] + H2O [cytosol] + Chenodeoxycholic acid-24glucuronide, CDCA-24G [cytosol] → ADP [cytosol] + H+ [cytosol] + Pi [cytosol] + Chenodeoxycholic acid-24glucuronide, CDCA-24G [extracellular]
   Genes: ABCC2

6035. Glucuronidated bile acid excretion (CDCA-24G)
   ATP [cytosol] + H2O [cytosol] + Chenodeoxycholic acid-24glucuronide, CDCA-24G [cytosol] → ADP [cytosol] + H+ [cytosol] + Pi [cytosol] + Chenodeoxycholic acid-24glucuronide, CDCA-24G [extracellular]
   Genes: ABCB11

6036. Glucuronidated bile acid excretion (CDCA-24G)
   ATP [cytosol] + H2O [cytosol] + Chenodeoxycholic acid-24glucuronide, CDCA-24G [cytosol] → ADP [cytosol] + H+ [cytosol] + Pi [cytosol] + Chenodeoxycholic acid-24glucuronide, CDCA-24G [extracellular]
   Genes: ABCC3

6037. Glucuronidated bile acid excretion (CDCA-24G)
   ATP [cytosol] + H2O [cytosol] + Chenodeoxycholic acid-24glucuronide, CDCA-24G [cytosol] → ADP [cytosol] + H+ [cytosol] + Pi [cytosol] + Chenodeoxycholic acid-24glucuronide, CDCA-24G [extracellular]
   Genes: ABCG2

6038. Glucuronidated Compound Transport (CDCA-24G)
   Chenodeoxycholic acid-24glucuronide, CDCA-24G [cytosol] ⇌ Chenodeoxycholic acid-24glucuronide, CDCA-24G [endoplasmic reticulum]

6039. Glucuronidated bile acid excretion (CDCA-3G)
   ATP [cytosol] + H2O [cytosol] + Chenodeoxycholic acid-3glucuronide, CDCA-3G [cytosol] → ADP [cytosol] + H+ [cytosol] + Pi [cytosol] + Chenodeoxycholic acid-3glucuronide, CDCA-3G [extracellular]
   Genes: ABCC2

6040. Glucuronidated bile acid excretion (CDCA-3G)
   ATP [cytosol] + H2O [cytosol] + Chenodeoxycholic acid-3glucuronide, CDCA-3G [cytosol] → ADP [cytosol] + H+ [cytosol] + Pi [cytosol] + Chenodeoxycholic acid-3glucuronide, CDCA-3G [extracellular]
   Genes: ABCB11

6041. Glucuronidated bile acid excretion (CDCA-3G)
   ATP [cytosol] + H2O [cytosol] + Chenodeoxycholic acid-3glucuronide, CDCA-3G [cytosol] → ADP [cytosol] + H+ [cytosol] + Pi [cytosol] + Chenodeoxycholic acid-3glucuronide, CDCA-3G [extracellular]
   Genes: ABCC3

6042. Glucuronidated bile acid excretion (CDCA-3G)
   ATP [cytosol] + H2O [cytosol] + Chenodeoxycholic acid-3glucuronide, CDCA-3G [cytosol] → ADP [cytosol] + H+ [cytosol] + Pi [cytosol] + Chenodeoxycholic acid-3glucuronide, CDCA-3G [extracellular]
   Genes: ABCG2

6043. Glucuronidated Compound Transport (CDCA-3G)
   Chenodeoxycholic acid-3glucuronide, CDCA-3G [cytosol] ⇌ Chenodeoxycholic acid-3glucuronide, CDCA-3G [endoplasmic reticulum]

6044. Glucuronidated bile acid excretion (DCA-24g)
   ATP [cytosol] + H2O [cytosol] + Deoxycholic acid-24glucuronide, CDA-24G [cytosol] → ADP [cytosol] + H+ [cytosol] + Pi [cytosol] + Deoxycholic acid-24glucuronide, CDA-24G [extracellular]
   Genes: ABCC2

6045. Glucuronidated bile acid excretion (DCA-24g)
   ATP [cytosol] + H2O [cytosol] + Deoxycholic acid-24glucuronide, CDA-24G [cytosol] → ADP [cytosol] + H+ [cytosol] + Pi [cytosol] + Deoxycholic acid-24glucuronide, CDA-24G [extracellular]
   Genes: ABCB11

6046. Glucuronidated bile acid excretion (DCA-24g)
   ATP [cytosol] + H2O [cytosol] + Deoxycholic acid-24glucuronide, CDA-24G [cytosol] → ADP [cytosol] + H+ [cytosol] + Pi [cytosol] + Deoxycholic acid-24glucuronide, CDA-24G [extracellular]
   Genes: ABCC3

6047. Glucuronidated bile acid excretion (DCA-24g)
   ATP [cytosol] + H2O [cytosol] + Deoxycholic acid-24glucuronide, CDA-24G [cytosol] → ADP [cytosol] + H+ [cytosol] + Pi [cytosol] + Deoxycholic acid-24glucuronide, CDA-24G [extracellular]
   Genes: ABCG2

6048. Glucuronidated Compound Transport (DCA-24g)
   Deoxycholic acid-24glucuronide, CDA-24G [cytosol] ⇌ Deoxycholic acid-24glucuronide, CDA-24G [endoplasmic reticulum]

6049. Glucuronidated bile acid excretion (DCA-3G)
   ATP [cytosol] + H2O [cytosol] + Deoxycholic acid-3glucuronide, CDA-3G [cytosol] → ADP [cytosol] + H+ [cytosol] + Pi [cytosol] + Deoxycholic acid-3glucuronide, CDA-3G [extracellular]
   Genes: ABCC2

6050. Glucuronidated bile acid excretion (DCA-3G)
   ATP [cytosol] + H2O [cytosol] + Deoxycholic acid-3glucuronide, CDA-3G [cytosol] → ADP [cytosol] + H+ [cytosol] + Pi [cytosol] + Deoxycholic acid-3glucuronide, CDA-3G [extracellular]
   Genes: ABCB11

6051. Glucuronidated bile acid excretion (DCA-3G)
   ATP [cytosol] + H2O [cytosol] + Deoxycholic acid-3glucuronide, CDA-3G [cytosol] → ADP [cytosol] + H+ [cytosol] + Pi [cytosol] + Deoxycholic acid-3glucuronide, CDA-3G [extracellular]
   Genes: ABCC3

6052. Glucuronidated bile acid excretion (DCA-3G)
   ATP [cytosol] + H2O [cytosol] + Deoxycholic acid-3glucuronide, CDA-3G [cytosol] → ADP [cytosol] + H+ [cytosol] + Pi [cytosol] + Deoxycholic acid-3glucuronide, CDA-3G [extracellular]
   Genes: ABCG2

6053. Glucuronidated Compound Transport (DCA-3G)
   Deoxycholic acid-3glucuronide, CDA-3G [cytosol] ⇌ Deoxycholic acid-3glucuronide, CDA-3G [endoplasmic reticulum]

6054. Glucuronidated bile acid excretion (HCA-24G)
   ATP [cytosol] + H2O [cytosol] + Hyocholic acid-24glucuronide, HCA-24G [cytosol] → ADP [cytosol] + H+ [cytosol] + Pi [cytosol] + Hyocholic acid-24glucuronide, HCA-24G [extracellular]
   Genes: ABCC2

6055. Glucuronidated bile acid excretion (HCA-24G)
   ATP [cytosol] + H2O [cytosol] + Hyocholic acid-24glucuronide, HCA-24G [cytosol] → ADP [cytosol] + H+ [cytosol] + Pi [cytosol] + Hyocholic acid-24glucuronide, HCA-24G [extracellular]
   Genes: ABCB11

6056. Glucuronidated bile acid excretion (HCA-24G)
   ATP [cytosol] + H2O [cytosol] + Hyocholic acid-24glucuronide, HCA-24G [cytosol] → ADP [cytosol] + H+ [cytosol] + Pi [cytosol] + Hyocholic acid-24glucuronide, HCA-24G [extracellular]
   Genes: ABCC3

6057. Glucuronidated bile acid excretion (HCA-24G)
   ATP [cytosol] + H2O [cytosol] + Hyocholic acid-24glucuronide, HCA-24G [cytosol] → ADP [cytosol] + H+ [cytosol] + Pi [cytosol] + Hyocholic acid-24glucuronide, HCA-24G [extracellular]
   Genes: ABCG2

6058. Glucuronidated Compound Transport (HCA-24G)
   Hyocholic acid-24glucuronide, HCA-24G [cytosol] ⇌ Hyocholic acid-24glucuronide, HCA-24G [endoplasmic reticulum]

6059. Glucuronidated bile acid excretion (HCA-6G)
   ATP [cytosol] + H2O [cytosol] + Hyocholic acid-6glucuronide, HCA-6G [cytosol] → ADP [cytosol] + H+ [cytosol] + Pi [cytosol] + Hyocholic acid-6glucuronide, HCA-6G [extracellular]
   Genes: ABCC2

6060. Glucuronidated bile acid excretion (HCA-6G)
   ATP [cytosol] + H2O [cytosol] + Hyocholic acid-6glucuronide, HCA-6G [cytosol] → ADP [cytosol] + H+ [cytosol] + Pi [cytosol] + Hyocholic acid-6glucuronide, HCA-6G [extracellular]
   Genes: ABCB11

6061. Glucuronidated bile acid excretion (HCA-6G)
   ATP [cytosol] + H2O [cytosol] + Hyocholic acid-6glucuronide, HCA-6G [cytosol] → ADP [cytosol] + H+ [cytosol] + Pi [cytosol] + Hyocholic acid-6glucuronide, HCA-6G [extracellular]
   Genes: ABCC3

6062. Glucuronidated bile acid excretion (HCA-6G)
   ATP [cytosol] + H2O [cytosol] + Hyocholic acid-6glucuronide, HCA-6G [cytosol] → ADP [cytosol] + H+ [cytosol] + Pi [cytosol] + Hyocholic acid-6glucuronide, HCA-6G [extracellular]
   Genes: ABCG2

6063. Glucuronidated Compound Transport (HCA-6G)
   Hyocholic acid-6glucuronide, HCA-6G [cytosol] ⇌ Hyocholic acid-6glucuronide, HCA-6G [endoplasmic reticulum]

6064. Glucuronidated bile acid excretion (HDCA-24G)
   ATP [cytosol] + H2O [cytosol] + Hyodeoxycholic acid-24glucuronide, HDCA-24G [cytosol] → ADP [cytosol] + H+ [cytosol] + Pi [cytosol] + Hyodeoxycholic acid-24glucuronide, HDCA-24G [extracellular]
   Genes: ABCC2

6065. Glucuronidated bile acid excretion (HDCA-24G)
   ATP [cytosol] + H2O [cytosol] + Hyodeoxycholic acid-24glucuronide, HDCA-24G [cytosol] → ADP [cytosol] + H+ [cytosol] + Pi [cytosol] + Hyodeoxycholic acid-24glucuronide, HDCA-24G [extracellular]
   Genes: ABCB11

6066. Glucuronidated bile acid excretion (HDCA-24G)
   ATP [cytosol] + H2O [cytosol] + Hyodeoxycholic acid-24glucuronide, HDCA-24G [cytosol] → ADP [cytosol] + H+ [cytosol] + Pi [cytosol] + Hyodeoxycholic acid-24glucuronide, HDCA-24G [extracellular]
   Genes: ABCC3

6067. Glucuronidated bile acid excretion (HDCA-24G)
   ATP [cytosol] + H2O [cytosol] + Hyodeoxycholic acid-24glucuronide, HDCA-24G [cytosol] → ADP [cytosol] + H+ [cytosol] + Pi [cytosol] + Hyodeoxycholic acid-24glucuronide, HDCA-24G [extracellular]
   Genes: ABCG2

6068. Glucuronidated Compound Transport (HDCA-24G)
   Hyodeoxycholic acid-24glucuronide, HDCA-24G [cytosol] ⇌ Hyodeoxycholic acid-24glucuronide, HDCA-24G [endoplasmic reticulum]

6069. Glucuronidated bile acid excretion (HDCA-6G)
   ATP [cytosol] + H2O [cytosol] + Hyodeoxycholic acid-6glucuronide, HDCA-6G [cytosol] → ADP [cytosol] + H+ [cytosol] + Pi [cytosol] + Hyodeoxycholic acid-6glucuronide, HDCA-6G [extracellular]
   Genes: ABCC2

6070. Glucuronidated bile acid excretion (HDCA-6G)
   ATP [cytosol] + H2O [cytosol] + Hyodeoxycholic acid-6glucuronide, HDCA-6G [cytosol] → ADP [cytosol] + H+ [cytosol] + Pi [cytosol] + Hyodeoxycholic acid-6glucuronide, HDCA-6G [extracellular]
   Genes: ABCB11

6071. Glucuronidated bile acid excretion (HDCA-6G)
   ATP [cytosol] + H2O [cytosol] + Hyodeoxycholic acid-6glucuronide, HDCA-6G [cytosol] → ADP [cytosol] + H+ [cytosol] + Pi [cytosol] + Hyodeoxycholic acid-6glucuronide, HDCA-6G [extracellular]
   Genes: ABCC3

6072. Glucuronidated bile acid excretion (HDCA-6G)
   ATP [cytosol] + H2O [cytosol] + Hyodeoxycholic acid-6glucuronide, HDCA-6G [cytosol] → ADP [cytosol] + H+ [cytosol] + Pi [cytosol] + Hyodeoxycholic acid-6glucuronide, HDCA-6G [extracellular]
   Genes: ABCG2

6073. Glucuronidated Compound Transport (HDCA-6G)
   Hyodeoxycholic acid-6glucuronide, HDCA-6G [cytosol] ⇌ Hyodeoxycholic acid-6glucuronide, HDCA-6G [endoplasmic reticulum]

6074. Glucuronidated bile acid excretion (LCA-24G)
   ATP [cytosol] + H2O [cytosol] + Lithocholic acid-24glucuronide, CDCA-24G [cytosol] → ADP [cytosol] + H+ [cytosol] + Pi [cytosol] + Lithocholic acid-24glucuronide, CDCA-24G [extracellular]
   Genes: ABCC2

6075. Glucuronidated bile acid excretion (LCA-24G)
   ATP [cytosol] + H2O [cytosol] + Lithocholic acid-24glucuronide, CDCA-24G [cytosol] → ADP [cytosol] + H+ [cytosol] + Pi [cytosol] + Lithocholic acid-24glucuronide, CDCA-24G [extracellular]
   Genes: ABCB11

6076. Glucuronidated bile acid excretion (LCA-24G)
   ATP [cytosol] + H2O [cytosol] + Lithocholic acid-24glucuronide, CDCA-24G [cytosol] → ADP [cytosol] + H+ [cytosol] + Pi [cytosol] + Lithocholic acid-24glucuronide, CDCA-24G [extracellular]
   Genes: ABCC3

6077. Glucuronidated bile acid excretion (LCA-24G)
   ATP [cytosol] + H2O [cytosol] + Lithocholic acid-24glucuronide, CDCA-24G [cytosol] → ADP [cytosol] + H+ [cytosol] + Pi [cytosol] + Lithocholic acid-24glucuronide, CDCA-24G [extracellular]
   Genes: ABCG2

6078. Glucuronidated Compound Transport (LCA-24G)
   Lithocholic acid-24glucuronide, CDCA-24G [cytosol] ⇌ Lithocholic acid-24glucuronide, CDCA-24G [endoplasmic reticulum]

6079. Glucuronidated bile acid excretion (LCA-3G)
   ATP [cytosol] + H2O [cytosol] + Lithocholic acid-3glucuronide, CDCA-3G [cytosol] → ADP [cytosol] + H+ [cytosol] + Pi [cytosol] + Lithocholic acid-3glucuronide, CDCA-3G [extracellular]
   Genes: ABCC2

6080. Glucuronidated bile acid excretion (LCA-3G)
   ATP [cytosol] + H2O [cytosol] + Lithocholic acid-3glucuronide, CDCA-3G [cytosol] → ADP [cytosol] + H+ [cytosol] + Pi [cytosol] + Lithocholic acid-3glucuronide, CDCA-3G [extracellular]
   Genes: ABCB11

6081. Glucuronidated bile acid excretion (LCA-3G)
   ATP [cytosol] + H2O [cytosol] + Lithocholic acid-3glucuronide, CDCA-3G [cytosol] → ADP [cytosol] + H+ [cytosol] + Pi [cytosol] + Lithocholic acid-3glucuronide, CDCA-3G [extracellular]
   Genes: ABCC3

6082. Glucuronidated bile acid excretion (LCA-3G)
   ATP [cytosol] + H2O [cytosol] + Lithocholic acid-3glucuronide, CDCA-3G [cytosol] → ADP [cytosol] + H+ [cytosol] + Pi [cytosol] + Lithocholic acid-3glucuronide, CDCA-3G [extracellular]
   Genes: ABCG2

6083. Glucuronidated Compound Transport (LCA-3G)
   Lithocholic acid-3glucuronide, CDCA-3G [cytosol] ⇌ Lithocholic acid-3glucuronide, CDCA-3G [endoplasmic reticulum]

6084. Bile salt transport (hyodeoxycholic acid)
   hyodeoxycholate [cytosol] ⇌ hyodeoxycholate [endoplasmic reticulum]

6085. uptake of 1-OH-midazolam-glucuronide into hepatocytes
   1'-OH-midazolam-glucuronide [extracellular] ⇌ 1'-OH-midazolam-glucuronide [cytosol]

6086. 1HMDGLUCitr
   1'-OH-midazolam-glucuronide [endoplasmic reticulum] ⇌ 1'-OH-midazolam-glucuronide [cytosol]

6087. release of 3-hydroxy-lovastatin acid form into bile
   ATP [cytosol] + H2O [cytosol] + 3''-hydroxy-lovastatin acid form [cytosol] → ADP [cytosol] + H+ [cytosol] + Pi [cytosol] + 3''-hydroxy-lovastatin acid form [extracellular]

6088. efflux of 3-S-hydroxy-pravastatin-tetranor into bile
   ATP [cytosol] + H2O [cytosol] + 3'-S-hydroxy-pravastatin-tetranor [cytosol] → ADP [cytosol] + H+ [cytosol] + Pi [cytosol] + 3'-S-hydroxy-pravastatin-tetranor [extracellular]
   Genes: ABCC2 or ABCB11 or ABCG2

6089. exit of 3-S-hydroxy-pravastatin-tetranor into hepatic vein
   3'-S-hydroxy-pravastatin-tetranor [cytosol] ⇌ 3'-S-hydroxy-pravastatin-tetranor [extracellular]

6090. efflux of 3-hydroxy-simvastatin-acid form into bile
   ATP [cytosol] + H2O [cytosol] + 3'-hydroxy-simvastatin-acid form [cytosol] → ADP [cytosol] + H+ [cytosol] + Pi [cytosol] + 3'-hydroxy-simvastatin-acid form [extracellular]

6091. efflux of 3-OH-acetaminophen into hepatic vein
   ATP [cytosol] + H2O [cytosol] + 3-hydroxy-acetaminophen [cytosol] → ADP [cytosol] + H+ [cytosol] + Pi [cytosol] + 3-hydroxy-acetaminophen [extracellular]

6092. exit of 5-hydroxy-fluvastatin-glucuronide into hepatic vein for excretion in urine
   5-hydroxy-fluvastatin-glucuronide [cytosol] ⇌ 5-hydroxy-fluvastatin-glucuronide [extracellular]

6093. efflux of 6-beta-carboxy-simvastatin-acid form into bile
   ATP [cytosol] + H2O [cytosol] + 6'-beta-carboxy-simvastatin-acid form [cytosol] → ADP [cytosol] + H+ [cytosol] + Pi [cytosol] + 6'-beta-carboxy-simvastatin-acid form [extracellular]

6094. uptake of 6-beta-hydroxy-lovastatin by hepatocytes
   6'-beta-hydroxy-lovastatin lactone form [extracellular] ⇌ 6'-beta-hydroxy-lovastatin lactone form [cytosol]

6095. 6HLVSTitr
   6'-beta-hydroxy-lovastatin lactone form [endoplasmic reticulum] ⇌ 6'-beta-hydroxy-lovastatin lactone form [cytosol]

6096. efflux of 6-beta-hydroxy-methyl-simvastatin-acid into bile
   ATP [cytosol] + H2O [cytosol] + 6'-beta-hydroxy-methyl-simvastatin-acid form [cytosol] → ADP [cytosol] + H+ [cytosol] + Pi [cytosol] + 6'-beta-hydroxy-methyl-simvastatin-acid form [extracellular]

6097. efflux of 6-beta-hydroxy simvastatin acid into bile
   ATP [cytosol] + H2O [cytosol] + 6'-beta-hydroxy simvastatin acid [cytosol] → ADP [cytosol] + H+ [cytosol] + Pi [cytosol] + 6'-beta-hydroxy simvastatin acid [extracellular]

6098. uptake of 6-exomethylene-lovastatin by hepatocytes
   6'-exomethylene-lovastatin lactone form [extracellular] ⇌ 6'-exomethylene-lovastatin lactone form [cytosol]

6099. 6MELVSTitr
   6'-exomethylene-lovastatin lactone form [endoplasmic reticulum] ⇌ 6'-exomethylene-lovastatin lactone form [cytosol]

6100. exit of 6-hydroxy-fluvastatin-glucuronide into hepatic vein for excretion in urine
   6-hydroxy-fluvastatin-glucuronide [cytosol] ⇌ 6-hydroxy-fluvastatin-glucuronide [extracellular]

6101. efflux of 6-hydroxy-fluvastatin into bile for excretion into faeces
   ATP [cytosol] + H2O [cytosol] + 6-hydroxy-fluvastatin [cytosol] → ADP [cytosol] + H+ [cytosol] + Pi [cytosol] + 6-hydroxy-fluvastatin [extracellular]

6102. uptake of allopurinol by the enterocytes
   H+ [extracellular] + allopurinol [extracellular] → H+ [cytosol] + allopurinol [cytosol]
   Genes: SLC28A3

6103. uptake of allopurinol by the hepatocytes
   allopurinol [extracellular] ⇌ allopurinol [cytosol]
   Genes: SLC22A7

6104. uptake of allopurinol by the enterocytes
   Na+ [extracellular] + allopurinol [extracellular] → Na+ [cytosol] + allopurinol [cytosol]
   Genes: SLC28A2 or SLC28A1 or SLC28A3

6105. efflux of AM1A4N-cyclosporine into bile
   ATP [cytosol] + H2O [cytosol] + AM1A4N (cyclosporine) [cytosol] → ADP [cytosol] + H+ [cytosol] + Pi [cytosol] + AM1A4N (cyclosporine) [extracellular]

6106. efflux of AM1Ac-cyclosporine into hepatic vein
   AM1Ac (cyclosporine) [cytosol] ⇌ AM1Ac (cyclosporine) [extracellular]

6107. efflux of AM1AL-cyclosporine into bile
   ATP [cytosol] + H2O [cytosol] + AM1AL (cyclosporine) [cytosol] → ADP [cytosol] + H+ [cytosol] + Pi [cytosol] + AM1AL (cyclosporine) [extracellular]

6108. efflux of AM1AL (cyclosporine) into portal blood
   AM1AL (cyclosporine) [cytosol] ⇌ AM1AL (cyclosporine) [extracellular]

6109. efflux of AM1c4N9-cyclosporine into bile
   ATP [cytosol] + H2O [cytosol] + AM1c4N9 (cyclosporine) [cytosol] → ADP [cytosol] + H+ [cytosol] + Pi [cytosol] + AM1c4N9 (cyclosporine) [extracellular]

6110. efflux of AM1c-glucuronide into bile
   ATP [cytosol] + H2O [cytosol] + AM1c-glucuronide (cyclosporine) [cytosol] → ADP [cytosol] + H+ [cytosol] + Pi [cytosol] + AM1c-glucuronide (cyclosporine) [extracellular]

6111. efflux of AM4N-cyclosporine into bile
   ATP [cytosol] + H2O [cytosol] + AM4N (cyclosporine) [cytosol] → ADP [cytosol] + H+ [cytosol] + Pi [cytosol] + AM4N (cyclosporine) [extracellular]

6112. efflux of AM4N (cyclosporine) into portal blood
   AM4N (cyclosporine) [cytosol] ⇌ AM4N (cyclosporine) [extracellular]

6113. release of S-carboxy ibuprofen glucuronide into hepatic vein
   S-carboxy ibuprofen glucuronide [cytosol] ⇌ S-carboxy ibuprofen glucuronide [extracellular]

6114. release of R-carboxy ibuprofen into hepatic vein
   R-carboxy ibuprofen [cytosol] ⇌ R-carboxy ibuprofen [extracellular]

6115. release of S-carboxy ibuprofen into hepatic vein
   S-carboxy ibuprofen [cytosol] ⇌ S-carboxy ibuprofen [extracellular]

6116. exit of cerivastatin-M1 into hepatic vein
   cerivastatin-M1 [cytosol] ⇌ cerivastatin-M1 [extracellular]

6117. efflux of cerivastatin-M1 into bile
   ATP [cytosol] + H2O [cytosol] + cerivastatin-M1 [cytosol] → ADP [cytosol] + H+ [cytosol] + Pi [cytosol] + cerivastatin-M1 [extracellular]
   Genes: ABCG2

6118. efflux of cerivastatin-M23 into bile
   ATP [cytosol] + H2O [cytosol] + cerivastatin-M23 [cytosol] → ADP [cytosol] + H+ [cytosol] + Pi [cytosol] + cerivastatin-M23 [extracellular]
   Genes: ABCG2

6119. exit of cerivastatin-M23 into hepatic vein
   cerivastatin-M23 [cytosol] ⇌ cerivastatin-M23 [extracellular]

6120. efflux of cyclosporine-sulphate into bile
   ATP [cytosol] + H2O [cytosol] + cyclosporine-sulphate [cytosol] → ADP [cytosol] + H+ [cytosol] + Pi [cytosol] + cyclosporine-sulphate [extracellular]

6121. efflux of cyclosporine-sulphate into hepatic vein
   cyclosporine-sulphate [cytosol] ⇌ cyclosporine-sulphate [extracellular]

6122. exit of deoxy-fluvastatin-dinor into hepatic vein for excretion in urine
   deoxy-fluvastatin-dinor [cytosol] ⇌ deoxy-fluvastatin-dinor [extracellular]

6123. efflux of N-desisopropyl-fluvastatin into bile for excretion into faeces
   ATP [cytosol] + H2O [cytosol] + N-desisopropyl-fluvastatin [cytosol] → ADP [cytosol] + H+ [cytosol] + Pi [cytosol] + N-desisopropyl-fluvastatin [extracellular]

6124. excretion of dehydro-gliclazide into bile
   ATP [cytosol] + H2O [cytosol] + dehydro-gliclazide [cytosol] → ADP [cytosol] + H+ [cytosol] + Pi [cytosol] + dehydro-gliclazide [extracellular]

6125. excretion of dehydro-gliclazide into hepatic vein
   dehydro-gliclazide [cytosol] ⇌ dehydro-gliclazide [extracellular]

6126. efflux of 31-O-Desmethyl,19-Hydroxy,37, 39-Epoxy-tacrolimus into bile
   ATP [cytosol] + H2O [cytosol] + 31-O-Desmethyl,19-Hydroxy,37, 39-Epoxy-tacrolimus [cytosol] → ADP [cytosol] + H+ [cytosol] + Pi [cytosol] + 31-O-Desmethyl,19-Hydroxy,37, 39-Epoxy-tacrolimus [extracellular]

6127. exit of 31-O-Desmethyl,19-Hydroxy,37, 39-Epoxy-tacrolimus into hepatic vein
   31-O-Desmethyl,19-Hydroxy,37, 39-Epoxy-tacrolimus [cytosol] → 31-O-Desmethyl,19-Hydroxy,37, 39-Epoxy-tacrolimus [extracellular]

6128. exit of des-isopropyl-dihydro-fluvastatin-tetranor-glucuronide into hepatic vein for excretion in urine
   des-isopropyl-dihydro-fluvastatin-tetranor-glucuronide [cytosol] ⇌ des-isopropyl-dihydro-fluvastatin-tetranor-glucuronide [extracellular]

6129. exit of des-isopropyl-dihydro-fluvastatin-tetranor into hepatic vein for excretion in urine
   des-isopropyl-dihydro-fluvastatin-tetranor [cytosol] ⇌ des-isopropyl-dihydro-fluvastatin-tetranor [extracellular]

6130. efflux of glucuronide-conjugate of 3-methoxy-acetaminophen into hepatic vein
   ATP [cytosol] + H2O [cytosol] + glucuronide-conjugate of 3-methoxy-acetaminophen [cytosol] → ADP [cytosol] + H+ [cytosol] + Pi [cytosol] + glucuronide-conjugate of 3-methoxy-acetaminophen [extracellular]

Subsystem: Transport